Pathway: Biosynthesis of secondary metabolites - Ktedonobacteria bacterium brp13 (part 3 of 3)
KEGG pathway kbb01110
Organism: Ktedonobacteria bacterium brp13 (Prokaryotes > Bacteria > Chloroflexota > unclassified Ktedonobacteria)
Projected from a reference pathway through KEGG orthologs, so not all of it need apply to this organism.

Further reactions:
Phosphatidylcholine <=> 1,2-Diacyl-sn-glycerol. Phosphatidylcholine + H2O <=> 1,2-Diacyl-sn-glycerol + Choline phosphate (R01312, EC 3.1.4.3). Catalysed by phospholipase C: plcC (ccbrp13_35790).
1,2-Diacyl-sn-glycerol <=> Phosphatidate. ATP + 1,2-Diacyl-sn-glycerol <=> ADP + Phosphatidate (R02240, EC 2.7.1.107). Catalysed by diacylglycerol kinase (ATP): ccbrp13_58830.
Phosphatidylethanolamine <=> 1,2-Diacyl-sn-glycerol. Phosphatidylethanolamine + H2O <=> 1,2-Diacyl-sn-glycerol + Ethanolamine phosphate (R02052, EC 3.1.4.3). Catalysed by phospholipase C: plcC.
ADP <=> ATP. ATP + NDP <=> ADP + Nucleoside triphosphate (R00331, EC 2.7.4.6). Catalysed by nucleoside-diphosphate kinase: ccbrp13_66400.
N-Acetyl-L-glutamate 5-semialdehyde <=> N-Acetyl-L-glutamate 5-phosphate. N-Acetyl-L-glutamate 5-semialdehyde + Orthophosphate + NADP+ <=> N-Acetyl-L-glutamate 5-phosphate + NADPH + H+ (R03443, EC 1.2.1.38). Catalysed by N-acetyl-gamma-glutamyl-phosphate reductase: argC_2 (ccbrp13_68270), argC_3 (ccbrp13_71430).
sn-Glycerol 3-phosphate <=> Glycerone phosphate. sn-Glycerol 3-phosphate + NAD+ <=> Glycerone phosphate + NADH + H+ (R00842, EC 1.1.1.94). Catalysed by glycerol-3-phosphate dehydrogenase (NAD(P)+): gpsA (ccbrp13_42780).
sn-Glycerol 3-phosphate <=> Glycerone phosphate. sn-Glycerol 3-phosphate + NADP+ <=> Glycerone phosphate + NADPH + H+ (R00844, EC 1.1.1.94). Catalysed by glycerol-3-phosphate dehydrogenase (NAD(P)+): gpsA.
sn-Glycerol 3-phosphate <=> Glycerone phosphate. sn-Glycerol 3-phosphate + FAD <=> Glycerone phosphate + FADH2 (R00848, EC 1.1.5.3). Catalysed by glycerol-3-phosphate dehydrogenase: glpA_1 (ccbrp13_06890), glpA_2 (ccbrp13_11270), glpD (ccbrp13_53800).
sn-Glycerol 3-phosphate <=> 1-Acyl-sn-glycerol 3-phosphate. Acyl phosphate + sn-Glycerol 3-phosphate <=> 1-Acyl-sn-glycerol 3-phosphate + Orthophosphate (R12241, EC 2.3.1.275). Catalysed by acyl phosphate:glycerol-3-phosphate acyltransferase: plsY2 (ccbrp13_53150).
D-Ribulose 5-phosphate <=> D-Xylulose 5-phosphate (R01529, EC 5.1.3.1). Catalysed by ribulose-phosphate 3-epimerase: rpe (ccbrp13_28790), ccbrp13_31250.
2-Polyprenyl-6-methoxy-1,4-benzoquinone <=> 2-Polyprenyl-3-methyl-6-methoxy-1,4-benzoquinone. 2-Polyprenyl-6-methoxy-1,4-benzoquinone + S-Adenosyl-L-methionine <=> 2-Polyprenyl-3-methyl-6-methoxy-1,4-benzoquinone + S-Adenosyl-L-homocysteine (R08774). Catalysed by demethylmenaquinone methyltransferase / 2-methoxy-6-polyprenyl-1,4-benzoquinol methylase: menG.
D-Fructose 6-phosphate <=> D-Fructose 1,6-bisphosphate. ATP + D-Fructose 6-phosphate <=> ADP + D-Fructose 1,6-bisphosphate (R00756, EC 2.7.1.11). Catalysed by ATP-dependent phosphofructokinase / diphosphate-dependent phosphofructokinase: ccbrp13_06180, pfp (ccbrp13_65260).
D-Fructose 1,6-bisphosphate <=> Glycerone phosphate + D-Glyceraldehyde 3-phosphate (R01068, EC 4.1.2.13). Catalysed by fructose-bisphosphate aldolase, class I: fbaB (ccbrp13_59580).
D-Glyceraldehyde 3-phosphate <=> Glycerone phosphate (R01015, EC 5.3.1.1). Catalysed by triosephosphate isomerase (TIM): tpiA (ccbrp13_45610).
D-Glyceraldehyde 3-phosphate <=> 3-Phospho-D-glyceroyl phosphate. D-Glyceraldehyde 3-phosphate + Orthophosphate + NAD+ <=> 3-Phospho-D-glyceroyl phosphate + NADH + H+ (R01061, EC 1.2.1.12). Catalysed by glyceraldehyde 3-phosphate dehydrogenase (phosphorylating): ccbrp13_45630.
D-Glyceraldehyde 3-phosphate + D-Fructose 6-phosphate <=> D-Erythrose 4-phosphate + D-Xylulose 5-phosphate. D-Fructose 6-phosphate + D-Glyceraldehyde 3-phosphate <=> D-Erythrose 4-phosphate + D-Xylulose 5-phosphate (R01067, EC 2.2.1.1). Catalysed by transketolase: ccbrp13_04600, ccbrp13_23700, tkt (ccbrp13_28740).
D-Glyceraldehyde 3-phosphate + Sedoheptulose 7-phosphate <=> D-Xylulose 5-phosphate + D-Ribose 5-phosphate. Sedoheptulose 7-phosphate + D-Glyceraldehyde 3-phosphate <=> D-Ribose 5-phosphate + D-Xylulose 5-phosphate (R01641, EC 2.2.1.1). Catalysed by transketolase: ccbrp13_04600, ccbrp13_23700, tkt.
D-Ribose 5-phosphate <=> 5-Phospho-alpha-D-ribose 1-diphosphate. ATP + D-Ribose 5-phosphate <=> AMP + 5-Phospho-alpha-D-ribose 1-diphosphate (R01049, EC 2.7.6.1). Catalysed by ribose-phosphate pyrophosphokinase: ccbrp13_42980, prsA (ccbrp13_44750).
D-Ribose 5-phosphate <=> D-Ribulose 5-phosphate (R01056, EC 5.3.1.6). Catalysed by ribose 5-phosphate isomerase A: rpiA (ccbrp13_28280).
D-Glyceraldehyde 3-phosphate + Sedoheptulose 7-phosphate <=> D-Erythrose 4-phosphate + D-Fructose 6-phosphate. Sedoheptulose 7-phosphate + D-Glyceraldehyde 3-phosphate <=> D-Erythrose 4-phosphate + D-Fructose 6-phosphate (R08575, EC 2.2.1.2). Catalysed by transaldolase: ccbrp13_28750.
D-Fructose 6-phosphate <=> D-Fructose 1,6-bisphosphate. D-Fructose 1,6-bisphosphate + H2O <=> D-Fructose 6-phosphate + Orthophosphate (R00762, EC 3.1.3.11). Catalysed by fructose-1,6-bisphosphatase II: ccbrp13_26170.
D-Fructose 6-phosphate <=> D-Fructose 1,6-bisphosphate. Diphosphate + D-Fructose 6-phosphate <=> Orthophosphate + D-Fructose 1,6-bisphosphate (R00764, EC 2.7.1.90). Catalysed by ATP-dependent phosphofructokinase / diphosphate-dependent phosphofructokinase: ccbrp13_06180, pfp.
L-2-Aminoadipate <=> 2-Oxoadipate. L-2-Aminoadipate + 2-Oxoglutarate <=> 2-Oxoadipate + L-Glutamate (R01939, EC 2.6.1.39). Catalysed by 2-aminoadipate transaminase: avtA, ccbrp13_57930.
2-Oxoadipate <=> Glutaryl-CoA. 2-Oxoadipate + CoA + NAD+ <=> Glutaryl-CoA + CO2 + NADH + H+ (R01933, EC 1.2.1.-). Catalysed by dihydrolipoyl dehydrogenase: acoL; 2-oxoglutarate dehydrogenase E2 component (dihydrolipoamide succinyltransferase): ccbrp13_68420.
Glutaryl-CoA <=> Crotonoyl-CoA. Glutaryl-CoA + Electron-transferring flavoprotein <=> Crotonoyl-CoA + Reduced electron-transferring flavoprotein + CO2 (R02488, EC 1.3.8.6). Catalysed by glutaryl-CoA dehydrogenase: ccbrp13_57780.
Deacetylcephalosporin C <=> Cephalosporin C. Cephalosporin C + H2O <=> Deacetylcephalosporin C + Acetate (R03062, EC 3.1.1.41). Catalysed by cephalosporin-C deacetylase: axeA (ccbrp13_35720).
Indole <=> L-Tryptophan. L-Serine + Indole <=> L-Tryptophan + H2O (R00674, EC 4.2.1.20). Catalysed by tryptophan synthase alpha chain: trpA; tryptophan synthase beta chain: trpB1; tryptophan synthase beta chain: trpB.
S-Adenosyl-L-methionine <=> S-Adenosylmethioninamine. S-Adenosyl-L-methionine + H+ <=> S-Adenosylmethioninamine + CO2 (R00178, EC 4.1.1.50). Catalysed by S-adenosylmethionine decarboxylase: ccbrp13_59530.
L-Arginine <=> Urea + L-Ornithine. L-Arginine + H2O <=> L-Ornithine + Urea (R00551, EC 3.5.3.1). Catalysed by arginase: ccbrp13_49540.
N1-(3-Aminopropyl)agmatine <=> Spermidine. N1-(3-Aminopropyl)agmatine + H2O <=> Spermidine + Urea (R10347, EC 3.5.3.24). Catalysed by N1-aminopropylagmatine ureohydrolase: ccbrp13_59520.
Propanoyl-CoA <=> (S)-Methylmalonyl-CoA. ATP + Propanoyl-CoA + HCO3- <=> ADP + Orthophosphate + (S)-Methylmalonyl-CoA (R01859, EC 6.4.1.3). Catalysed by propionyl-CoA carboxylase alpha subunit: ccbrp13_71170; propionyl-CoA carboxylase beta subunit: ccbrp13_40070.
Prephenate <=> 3-(4-Hydroxyphenyl)pyruvate. Prephenate + NAD+ <=> 3-(4-Hydroxyphenyl)pyruvate + CO2 + NADH + H+ (R01728, EC 1.3.1.12). Catalysed by prephenate dehydrogenase: ccbrp13_68550.
Isocitrate <=> 2-Oxoglutarate. Isocitrate + NAD+ <=> 2-Oxoglutarate + CO2 + NADH + H+ (R00709, EC 1.1.1.41). Catalysed by isocitrate dehydrogenase (NAD+): ccbrp13_26180.
Isocitrate <=> Oxalosuccinate. Isocitrate + NADP+ <=> Oxalosuccinate + NADPH + H+ (R01899, EC 1.1.1.42). Catalysed by isocitrate dehydrogenase: leuB_1 (ccbrp13_53010).
Oxalosuccinate <=> 2-Oxoglutarate. Oxalosuccinate <=> 2-Oxoglutarate + CO2 (R00268, EC 1.1.1.42). Catalysed by isocitrate dehydrogenase: leuB_1.
(S)-Malate <=> Fumarate. (S)-Malate <=> Fumarate + H2O (R01082, EC 4.2.1.2). Catalysed by fumarate hydratase, class II: fumC_1 (ccbrp13_04210), fumC_2 (ccbrp13_45000).
alpha-D-Glucose 6-phosphate <=> beta-D-Glucose 6-phosphate (R02739, EC 5.3.1.9). Catalysed by glucose-6-phosphate isomerase: pgi (ccbrp13_18340).
beta-D-Glucose 6-phosphate <=> D-Glucono-1,5-lactone 6-phosphate. beta-D-Glucose 6-phosphate + NADP+ <=> D-Glucono-1,5-lactone 6-phosphate + NADPH + H+ (R02736, EC 1.1.1.363, 1.1.1.49). Catalysed by glucose-6-phosphate 1-dehydrogenase: zwf_1 (ccbrp13_28760), zwf_2 (ccbrp13_66460).
D-Glucono-1,5-lactone 6-phosphate <=> 6-Phospho-D-gluconate. D-Glucono-1,5-lactone 6-phosphate + H2O <=> 6-Phospho-D-gluconate (R02035, EC 3.1.1.31). Catalysed by 6-phosphogluconolactonase: ccbrp13_28780; 6-phosphogluconolactonase: ccbrp13_27960.
6-Phospho-D-gluconate <=> D-Ribulose 5-phosphate. 6-Phospho-D-gluconate + NADP+ <=> D-Ribulose 5-phosphate + CO2 + NADPH + H+ (R01528, EC 1.1.1.44). Catalysed by 6-phosphogluconate dehydrogenase: ccbrp13_09820.
6-Phospho-D-gluconate <=> D-Ribulose 5-phosphate. 6-Phospho-D-gluconate + NAD+ <=> D-Ribulose 5-phosphate + CO2 + NADH + H+ (R10221, EC 1.1.1.343). Catalysed by 6-phosphogluconate dehydrogenase: ccbrp13_09820.
beta-D-Glucose 6-phosphate <=> D-Glucono-1,5-lactone 6-phosphate. beta-D-Glucose 6-phosphate + NAD+ <=> D-Glucono-1,5-lactone 6-phosphate + NADH + H+ (R10907, EC 1.1.1.363). Catalysed by glucose-6-phosphate 1-dehydrogenase: zwf_1, zwf_2.
alpha-D-Glucose 6-phosphate <=> beta-D-Fructose 6-phosphate (R02740, EC 5.3.1.9). Catalysed by glucose-6-phosphate isomerase: pgi.
alpha-D-Glucose 6-phosphate <=> D-Fructose 6-phosphate (R13199, EC 5.3.1.9). Catalysed by glucose-6-phosphate isomerase: pgi.
D-Glucose 6-phosphate <=> D-Glucose. ATP + D-Glucose <=> ADP + D-Glucose 6-phosphate (R00299, EC 2.7.1.2). Catalysed by glucokinase: glk_1 (ccbrp13_08530), glk_2 (ccbrp13_09830); glucokinase: ccbrp13_26470, glcK (ccbrp13_42640).
D-Gluconic acid <=> 6-Phospho-D-gluconate. ATP + D-Gluconic acid <=> ADP + 6-Phospho-D-gluconate (R01737, EC 2.7.1.12). Catalysed by gluconokinase: ccbrp13_36640.
D-Glucose 6-phosphate <=> D-Fructose 6-phosphate (R00771, EC 5.3.1.9). Catalysed by glucose-6-phosphate isomerase: pgi.
D-Glucose 6-phosphate <=> 1D-myo-Inositol 3-phosphate (R07324, EC 5.5.1.4). Catalysed by myo-inositol-1-phosphate synthase: ccbrp13_37940.
1D-myo-Inositol 3-phosphate <=> myo-Inositol. 1D-myo-Inositol 3-phosphate + H2O <=> myo-Inositol + Orthophosphate (R01187, EC 3.1.3.25). Catalysed by myo-inositol-1(or 4)-monophosphatase: ccbrp13_69050.
Starch <=> D-Glucose 1-phosphate. Starch + Orthophosphate <=> Amylose + D-Glucose 1-phosphate (R02111, EC 2.4.1.1). Catalysed by glycogen phosphorylase: ccbrp13_57980; pullulanase: pulA (ccbrp13_03220); 4-alpha-glucanotransferase: ccbrp13_65120.
Starch <=> Maltose + Dextrin. Starch <=> Dextrin + Maltose (R02112, EC 3.2.1.1). Catalysed by alpha-amylase: ccbrp13_51010.
Maltodextrin <=> Maltose. Maltodextrin + H2O <=> Maltose (R11262, EC 3.2.1.1). Catalysed by alpha-amylase: ccbrp13_51010.
L-Homoserine <=> O-Succinyl-L-homoserine. Succinyl-CoA + L-Homoserine <=> CoA + O-Succinyl-L-homoserine (R01777, EC 2.3.1.46). Catalysed by homoserine O-acetyltransferase/O-succinyltransferase: ccbrp13_17360, metX (ccbrp13_53980).
Succinate <=> Succinyl-CoA. ATP + Succinate + CoA <=> ADP + Orthophosphate + Succinyl-CoA (R00405, EC 6.2.1.5). Catalysed by succinyl-CoA synthetase alpha subunit: ccbrp13_65210; succinyl-CoA synthetase beta subunit: sucC (ccbrp13_65220).
Succinate <=> Fumarate. Quinone + Succinate <=> Hydroquinone + Fumarate (R02164, EC 1.3.5.1). Catalysed by succinate dehydrogenase flavoprotein subunit: ccbrp13_43510; succinate dehydrogenase iron-sulfur subunit: ccbrp13_43520; succinate dehydrogenase cytochrome b subunit: sdhC (ccbrp13_43490); succinate dehydrogenase membrane anchor subunit: ccbrp13_43500.
L-Threonine <=> Glycine. L-Threonine <=> Glycine + Acetaldehyde (R00751, EC 4.1.2.48). Catalysed by threonine aldolase: ccbrp13_23240.
L-Threonine <=> 2-Oxobutanoate. L-Threonine <=> 2-Oxobutanoate + Ammonia (R00996, EC 4.3.1.19). Catalysed by threonine dehydratase: ilvA, ccbrp13_48100, ccbrp13_65530.
Penicillin <=> 6-Aminopenicillanate. Penicillin + H2O <=> Carboxylate + 6-Aminopenicillanate (R02170, EC 3.5.1.11). Catalysed by penicillin G amidase: ccbrp13_28200.
Fe-coproporphyrin III <=> Coproporphyrin III. Fe-coproporphyrin III + 2 H+ <=> Coproporphyrin III + Fe2+ (R11329, EC 4.99.1.9). Catalysed by protoporphyrin/coproporphyrin ferrochelatase: hemH.
Aminofructose 6-phosphate <=> Iminoerythrose 4-phosphate. Aminofructose 6-phosphate + D-Ribose 5-phosphate <=> Iminoerythrose 4-phosphate + Sedoheptulose 7-phosphate (R06590, EC 2.2.1.1). Catalysed by transketolase: ccbrp13_04600, ccbrp13_23700, tkt.
AMP <=> ADP. ATP + AMP <=> 2 ADP (R00127, EC 2.7.4.3). Catalysed by adenylate kinase: adk (ccbrp13_49430).
IMP <=> 1-(5'-Phosphoribosyl)-5-formamido-4-imidazolecarboxamide. IMP + H2O <=> 1-(5'-Phosphoribosyl)-5-formamido-4-imidazolecarboxamide (R01127, EC 3.5.4.10). Catalysed by phosphoribosylaminoimidazolecarboxamide formyltransferase / IMP cyclohydrolase: ccbrp13_27200; IMP cyclohydrolase: ccbrp13_27400.
IMP <=> Xanthosine 5'-phosphate. IMP + NAD+ + H2O <=> Xanthosine 5'-phosphate + NADH + H+ (R01130, EC 1.1.1.205). Catalysed by IMP dehydrogenase: guaB (ccbrp13_57440).
Xanthosine 5'-phosphate <=> Xanthine. Xanthosine 5'-phosphate + Diphosphate <=> Xanthine + 5-Phospho-alpha-D-ribose 1-diphosphate (R02142, EC 2.4.2.8). Catalysed by hypoxanthine phosphoribosyltransferase: ccbrp13_42770.
Xanthosine 5'-phosphate <=> Xanthosine. Xanthosine 5'-phosphate + H2O <=> Xanthosine + Orthophosphate (R02719, EC 3.1.3.5). Catalysed by 5'-nucleotidase: ccbrp13_22260.
Xanthosine <=> Xanthine. Xanthosine + Orthophosphate <=> Xanthine + alpha-D-Ribose 1-phosphate (R02297, EC 2.4.2.1). Catalysed by purine-nucleoside phosphorylase: deoD (ccbrp13_28990).
L-Asparagine <=> L-Aspartate. L-Asparagine + H2O <=> L-Aspartate + Ammonia (R00485, EC 3.5.1.1). Catalysed by L-asparaginase / beta-aspartyl-peptidase: ccbrp13_45860.
Sulfate <=> Adenylyl sulfate. ATP + Sulfate <=> Diphosphate + Adenylyl sulfate (R00529, EC 2.7.7.4). Catalysed by sulfate adenylyltransferase: sat (ccbrp13_11820).
L-Asparagine <=> L-Aspartate. ATP + L-Aspartate + L-Glutamine + H2O <=> AMP + Diphosphate + L-Asparagine + L-Glutamate (R00578, EC 6.3.5.4). Catalysed by asparagine synthase (glutamine-hydrolysing): ccbrp13_07670, asnB_1 (ccbrp13_58400), asnB_2 (ccbrp13_58410).
N-Acetylornithine <=> L-Ornithine. N-Acetylornithine + H2O <=> Acetate + L-Ornithine (R00669, EC 3.5.1.16). Catalysed by acetylornithine deacetylase: ccbrp13_02870, ccbrp13_09420.
Ethanol <=> Acetaldehyde. Ethanol + NAD+ <=> Acetaldehyde + NADH + H+ (R00754, EC 1.1.1.1). Catalysed by alcohol dehydrogenase: ccbrp13_62760; S-(hydroxymethyl)glutathione dehydrogenase / alcohol dehydrogenase: ccbrp13_57130, ccbrp13_57150.
5-Phosphoribosylamine <=> 5-Phospho-alpha-D-ribose 1-diphosphate. 5-Phosphoribosylamine + Diphosphate + L-Glutamate <=> L-Glutamine + 5-Phospho-alpha-D-ribose 1-diphosphate + H2O (R01072, EC 2.4.2.14). Catalysed by amidophosphoribosyltransferase: ccbrp13_44370.
L-Leucine <=> 4-Methyl-2-oxopentanoate. L-Leucine + 2-Oxoglutarate <=> 4-Methyl-2-oxopentanoate + L-Glutamate (R01090, EC 2.6.1.42). Catalysed by branched-chain amino acid aminotransferase: ccbrp13_22370, ccbrp13_49530.
Butanoyl-CoA <=> Crotonoyl-CoA. Butanoyl-CoA + FAD <=> FADH2 + Crotonoyl-CoA (R01175, EC 1.3.8.1, 1.3.8.7). Catalysed by butyryl-CoA dehydrogenase: ccbrp13_50230; acyl-CoA dehydrogenase: ccbrp13_08130.
alpha-D-Glucose <=> beta-D-Glucose (R01602, EC 5.1.3.3). Catalysed by aldose 1-epimerase: galM (ccbrp13_50200).
beta-D-Glucose <=> beta-D-Glucose 6-phosphate. ATP + beta-D-Glucose <=> ADP + beta-D-Glucose 6-phosphate (R01600, EC 2.7.1.2). Catalysed by glucokinase: glk_1, glk_2; glucokinase: ccbrp13_26470, glcK.
Apo-[acyl-carrier protein] <=> Acyl-carrier protein. CoA + Apo-[acyl-carrier protein] <=> Adenosine 3',5'-bisphosphate + Acyl-carrier protein (R01625, EC 2.7.8.7). Catalysed by holo-[acyl-carrier protein] synthase: ccbrp13_42600.
alpha-D-Glucose <=> alpha-D-Glucose 6-phosphate. ATP + alpha-D-Glucose <=> ADP + alpha-D-Glucose 6-phosphate (R01786, EC 2.7.1.2). Catalysed by glucokinase: glk_1, glk_2; glucokinase: ccbrp13_26470, glcK.
N-Acetylornithine <=> N-Acetyl-L-glutamate 5-semialdehyde. N-Acetylornithine + 2-Oxoglutarate <=> N-Acetyl-L-glutamate 5-semialdehyde + L-Glutamate (R02283, EC 2.6.1.11). Catalysed by acetylornithine/N-succinyldiaminopimelate aminotransferase: argD (ccbrp13_27120).
Prunasin <=> Mandelonitrile. Prunasin + H2O <=> Mandelonitrile + D-Glucose (R02558, EC 3.2.1.21). Catalysed by beta-glucosidase: ccbrp13_01080, ccbrp13_05890, ccbrp13_25510, ccbrp13_71120; beta-glucosidase: bglB, ccbrp13_48560, ccbrp13_59410.
Prunasin <=> Amygdalin. Prunasin + D-Glucose <=> Amygdalin + H2O (R02985, EC 3.2.1.21). Catalysed by beta-glucosidase: ccbrp13_01080, ccbrp13_05890, ccbrp13_25510, ccbrp13_71120; beta-glucosidase: bglB, ccbrp13_48560, ccbrp13_59410.
(S)-3-Hydroxybutanoyl-CoA <=> Crotonoyl-CoA. (S)-3-Hydroxybutanoyl-CoA <=> Crotonoyl-CoA + H2O (R03026, EC 4.2.1.17). Catalysed by enoyl-CoA hydratase: ccbrp13_49720.
(S)-2-Methylbutanoyl-CoA <=> 2-Methylbut-2-enoyl-CoA. (S)-2-Methylbutanoyl-CoA + Acceptor <=> 2-Methylbut-2-enoyl-CoA + Reduced acceptor (R03172, EC 1.3.8.1, 1.3.8.5, 1.3.8.7). Catalysed by butyryl-CoA dehydrogenase: ccbrp13_50230; acyl-CoA dehydrogenase: ccbrp13_08130; short-chain 2-methylacyl-CoA dehydrogenase: ccbrp13_27270.
Links (S)-2-Methylbutanoyl-CoA and CoA. (S)-2-Methylbutanoyl-CoA + Enzyme N6-(dihydrolipoyl)lysine <=> CoA + [Dihydrolipoyllysine-residue (2-methylpropanoyl)transferase] S-(2-methylbutanoyl)dihydrolipoyllysine (R03174, EC 2.3.1.168). Catalysed by 2-oxoisovalerate dehydrogenase E2 component (dihydrolipoyl transacylase): ccbrp13_27780.
5-Phosphoribosylamine <=> 5'-Phosphoribosylglycinamide. ATP + 5-Phosphoribosylamine + Glycine <=> ADP + Orthophosphate + 5'-Phosphoribosylglycinamide (R04144, EC 6.3.4.13). Catalysed by phosphoribosylamine---glycine ligase: purD (ccbrp13_44380).
5'-Phosphoribosylglycinamide <=> 5'-Phosphoribosyl-N-formylglycinamide. 10-Formyltetrahydrofolate + 5'-Phosphoribosylglycinamide <=> Tetrahydrofolate + 5'-Phosphoribosyl-N-formylglycinamide (R04325, EC 2.1.2.2). Catalysed by phosphoribosylglycinamide formyltransferase 1: purN (ccbrp13_44390).
5'-Phosphoribosyl-N-formylglycinamide <=> 2-(Formamido)-N1-(5'-phosphoribosyl)acetamidine. ATP + 5'-Phosphoribosyl-N-formylglycinamide + L-Glutamine + H2O <=> ADP + Orthophosphate + 2-(Formamido)-N1-(5'-phosphoribosyl)acetamidine + L-Glutamate (R04463, EC 6.3.5.3). Catalysed by phosphoribosylformylglycinamidine synthase subunit PurSL: purL (ccbrp13_44340).
2-(Formamido)-N1-(5'-phosphoribosyl)acetamidine <=> Aminoimidazole ribotide. ATP + 2-(Formamido)-N1-(5'-phosphoribosyl)acetamidine <=> ADP + Orthophosphate + Aminoimidazole ribotide (R04208, EC 6.3.3.1). Catalysed by phosphoribosylformylglycinamidine cyclo-ligase: ccbrp13_44350.
Aminoimidazole ribotide <=> 5-Carboxyamino-1-(5-phospho-D-ribosyl)imidazole. ATP + Aminoimidazole ribotide + HCO3- <=> ADP + Orthophosphate + 5-Carboxyamino-1-(5-phospho-D-ribosyl)imidazole (R07404, EC 6.3.4.18). Catalysed by 5-(carboxyamino)imidazole ribonucleotide synthase: purK (ccbrp13_44710).
5-Carboxyamino-1-(5-phospho-D-ribosyl)imidazole <=> 1-(5-Phospho-D-ribosyl)-5-amino-4-imidazolecarboxylate (R07405, EC 5.4.99.18). Catalysed by 5-(carboxyamino)imidazole ribonucleotide mutase: purE (ccbrp13_44720).
1-(5-Phospho-D-ribosyl)-5-amino-4-imidazolecarboxylate <=> 1-(5'-Phosphoribosyl)-5-amino-4-(N-succinocarboxamide)-imidazole. ATP + 1-(5-Phospho-D-ribosyl)-5-amino-4-imidazolecarboxylate + L-Aspartate <=> ADP + Orthophosphate + 1-(5'-Phosphoribosyl)-5-amino-4-(N-succinocarboxamide)-imidazole (R04591, EC 6.3.2.6). Catalysed by phosphoribosylaminoimidazole-succinocarboxamide synthase: purC (ccbrp13_44360).
1-(5'-Phosphoribosyl)-5-amino-4-(N-succinocarboxamide)-imidazole <=> 1-(5'-Phosphoribosyl)-5-amino-4-imidazolecarboxamide. 1-(5'-Phosphoribosyl)-5-amino-4-(N-succinocarboxamide)-imidazole <=> Fumarate + 1-(5'-Phosphoribosyl)-5-amino-4-imidazolecarboxamide (R04559, EC 4.3.2.2). Catalysed by adenylosuccinate lyase: ccbrp13_37050.
1-(5'-Phosphoribosyl)-5-amino-4-imidazolecarboxamide <=> 1-(5'-Phosphoribosyl)-5-formamido-4-imidazolecarboxamide. 10-Formyltetrahydrofolate + 1-(5'-Phosphoribosyl)-5-amino-4-imidazolecarboxamide <=> Tetrahydrofolate + 1-(5'-Phosphoribosyl)-5-formamido-4-imidazolecarboxamide (R04560, EC 2.1.2.3). Catalysed by phosphoribosylaminoimidazolecarboxamide formyltransferase / IMP cyclohydrolase: ccbrp13_27200.
(2S,3S)-3-Hydroxy-2-methylbutanoyl-CoA <=> 2-Methylbut-2-enoyl-CoA. (2S,3S)-3-Hydroxy-2-methylbutanoyl-CoA <=> 2-Methylbut-2-enoyl-CoA + H2O (R04204, EC 4.2.1.17). Catalysed by enoyl-CoA hydratase: ccbrp13_49720.
Homoisocitrate <=> (Z)-But-1-ene-1,2,4-tricarboxylate. Homoisocitrate <=> (Z)-But-1-ene-1,2,4-tricarboxylate + H2O (R04371, EC 4.2.1.114). Catalysed by methanogen homoaconitase large subunit: ccbrp13_35940.
2-Octaprenyl-6-methoxy-1,4-benzoquinone <=> 2-Octaprenyl-3-methyl-6-methoxy-1,4-benzoquinone. 2-Octaprenyl-6-methoxy-1,4-benzoquinone + S-Adenosyl-L-methionine <=> 2-Octaprenyl-3-methyl-6-methoxy-1,4-benzoquinone + S-Adenosyl-L-homocysteine (R04990). Catalysed by demethylmenaquinone methyltransferase / 2-methoxy-6-polyprenyl-1,4-benzoquinol methylase: menG.
2-Octaprenyl-3-methyl-5-hydroxy-6-methoxy-1,4-benzoquinone <=> Ubiquinone-8. 2-Octaprenyl-3-methyl-5-hydroxy-6-methoxy-1,4-benzoquinone + S-Adenosyl-L-methionine <=> Ubiquinone-8 + S-Adenosyl-L-homocysteine (R05614, EC 2.1.1.64). Catalysed by 2-polyprenyl-6-hydroxyphenyl methylase / 3-demethylubiquinone-9 3-methyltransferase: ccbrp13_44780.
Diplopterol <=> Squalene. Squalene + H2O <=> Diplopterol (R07323, EC 4.2.1.129). Catalysed by squalene-hopene/tetraprenyl-beta-curcumene cyclase: ccbrp13_17780.
dTDP-6-deoxy-beta-L-talose <=> dTDP-L-rhamnose (R10279, EC 5.1.3.25). Catalysed by dTDP-L-rhamnose 4-epimerase: ccbrp13_32220.
UDP-glucose <=> D-Glucose 1-phosphate. UTP + D-Glucose 1-phosphate <=> Diphosphate + UDP-glucose (R00289, EC 2.7.7.9). Catalysed by UTP--glucose-1-phosphate uridylyltransferase: galU (ccbrp13_46050).
D-Fructose <=> D-Fructose 6-phosphate. ATP + D-Fructose <=> ADP + D-Fructose 6-phosphate (R00760, EC 2.7.1.4). Catalysed by fructokinase: frk (ccbrp13_03690), ccbrp13_31480.
Sucrose <=> D-Fructose. Sucrose + H2O <=> D-Fructose + D-Glucose (R00801, EC 3.2.1.20). Catalysed by alpha-glucosidase: ccbrp13_02310, ccbrp13_13950, ccbrp13_69790.
UDP-glucose <=> alpha,alpha'-Trehalose 6-phosphate. UDP-glucose + alpha-D-Glucose 6-phosphate <=> UDP + alpha,alpha'-Trehalose 6-phosphate (R02737, EC 2.4.1.15). Catalysed by trehalose 6-phosphate synthase: ccbrp13_09480, ccbrp13_42230.
alpha,alpha'-Trehalose 6-phosphate <=> alpha,alpha-Trehalose. alpha,alpha'-Trehalose 6-phosphate + H2O <=> alpha,alpha-Trehalose + Orthophosphate (R02778, EC 3.1.3.12). Catalysed by trehalose 6-phosphate phosphatase: ccbrp13_42220.
Links UDP-glucose and UDP-6-sulfoquinovose. UDP-glucose + Sulfite <=> UDP-6-sulfoquinovose + H2O (R05775, EC 3.13.1.1). Catalysed by UDP-sulfoquinovose synthase: ccbrp13_02000.
(S)-3-Methyl-2-oxopentanoic acid + Enzyme N6-(lipoyl)lysine <=> [Dihydrolipoyllysine-residue (2-methylpropanoyl)transferase] S-(2-methylbutanoyl)dihydrolipoyllysine + CO2 (R04225, EC 1.2.4.4). Catalysed by 2-oxoisovalerate dehydrogenase E1 component subunit alpha: ccbrp13_66320; 2-oxoisovalerate dehydrogenase E1 component: ccbrp13_66350.
Enzyme N6-(dihydrolipoyl)lysine + NAD+ <=> Enzyme N6-(lipoyl)lysine + NADH + H+ (R07618, EC 1.8.1.4). Catalysed by dihydrolipoyl dehydrogenase: acoL.

Other genes on the map:
nos (ccbrp13_47150): nitric oxide synthase oxygenase [K00491; EC 1.14.14.47]
ccbrp13_39820: pyruvate, phosphate dikinase [K01006; EC 2.7.9.1]
plsX (ccbrp13_50030): phosphate acyltransferase [K03621; EC 2.3.1.274]
ccbrp13_35970: acetylglutamate kinase [K05828; EC 2.7.2.17, 2.7.2.19]
argC_1 (ccbrp13_35980): N-acetyl-gamma-glutamyl-phosphate reductase [K05829; EC 1.2.1.103, 1.2.1.106]
ccbrp13_35960: acetylornithine and succinylornithine aminotransferase [K05830; EC 2.6.1.118, 2.6.1.124]
ccbrp13_37690: TIGR00300 family protein [K28013; EC 4.3.1.12]

Modules complete in this genome:
Valine/isoleucine biosynthesis, pyruvate => valine / 2-oxobutanoate => isoleucine (M00019)
Cysteine biosynthesis, serine => cysteine (M00021)
Shikimate pathway, phosphoenolpyruvate + erythrose-4P => chorismate (M00022)
Tryptophan biosynthesis, chorismate => tryptophan (M00023)
Riboflavin biosynthesis, plants and bacteria, GTP => riboflavin/FMN/FAD (M00125)
C10-C20 isoprenoid biosynthesis, bacteria (M00364)
C10-C20 isoprenoid biosynthesis, archaea (M00365)
Glyoxylate cycle (M00012)
Menaquinone biosynthesis, chorismate (+ polyprenyl-PP) => menaquinol (M00116)
Threonine biosynthesis, aspartate => homoserine => threonine (M00018)
C5 isoprenoid biosynthesis, non-mevalonate pathway (M00096)
Leucine biosynthesis, 2-oxoisovalerate => 2-oxoisocaproate (M00432)
